Glycolysis / Gluconeogenesis in Gardnerella vaginalis
Subsystem of 2702.451 (emmamglass/bacterialvaginosis_interactions), a genome-scale metabolic model of Gardnerella vaginalis. It holds 15 reactions and 19 genes.
The model file names no subsystems; reactions are grouped by the subsystem or pathway that their identifiers have in BiGG, VMH, KEGG or MetaCyc, so a group may be only a fragment of its pathway.
The model names genes by KEGG entries, such as sniv:SFSGTM_15350. These are probably homologs, not this organism's own genes.

1. RXN-6182 (rxn38399_c), EC 5.3.1.9
   6-O-phosphonato-alpha-D-glucopyranose <-> 6-O-phosphonato-beta-D-fructofuranose  (cytosol)
   Genes: sniv:SFSGTM_15350 or gva:HMPREF0424_0343

2. (S)-Lactate:NAD+ oxidoreductase (rxn34240_c), EC 1.1.1.27
   NAD + L-Lactate <-> NADH + Pyruvate + H+  (cytosol)
   Genes: gva:HMPREF0424_0663

3. ATP:pyruvate 2-O-phosphotransferase (rxn35242_c), EC 2.7.1.40
   ADP + Phosphoenolpyruvate + H+ <-> ATP + Pyruvate  (cytosol)
   Genes: gva:HMPREF0424_0607

4. pyruvate dehydrogenase E1 component alpha subunit (rxn31361_c), EC 1.2.4.1, 2.2.1.6, 4.1.1.1
   Pyruvate + TPP + H+ -> CO2 + 2-Hydroxyethyl-ThPP  (cytosol)
   Genes: gva:HMPREF0424_1043

5. 1,6-Diphosphofructose aldolase (rxn38097_c), EC 4.1.2.13
   1,6-di-O-phosphonato-beta-D-fructofuranose <-> Glycerone-phosphate + Glyceraldehyde3-phosphate  (cytosol)
   Genes: gva:HMPREF0424_0114

6. Triosephosphate Isomerase (rxn33035_c), EC 5.3.1.1
   Glyceraldehyde3-phosphate <-> Glycerone-phosphate  (cytosol)
   Genes: tgy:X802_05030 or gva:HMPREF0424_0907

7. 3-phosphoglyceraldehyde dehydrogenase (rxn38113_c), EC 1.2.1.12, 1.2.1.59
   NAD + Phosphate + Glyceraldehyde3-phosphate <-> 1,3-Bisphospho-D-glycerate + NADH + H+  (cytosol)
   Genes: gva:HMPREF0424_0471

8. 3-PGK (rxn38257_c), EC 2.7.2.3
   ATP + 3-Phosphoglycerate <-> ADP + 1,3-Bisphospho-D-glycerate  (cytosol)
   Genes: dsd:GD606_04755 or gva:HMPREF0424_0908

9. 2-Phospho-D-glycerate 2,3-phosphomutase (rxn35234_c), EC 5.4.2.1, 5.4.2.11, 5.4.2.12
   3-Phosphoglycerate <-> 2-Phospho-D-glycerate  (cytosol)
   Genes: gvg:HMPREF0421_20538 or mib:UY43_C0001G0586 or bcho:BcFMB_06125

10. 14-3-2-protein (rxn37953_c), EC 4.2.1.11
   2-Phospho-D-glycerate <-> H2O + Phosphoenolpyruvate  (cytosol)
   Genes: gva:HMPREF0424_0662

11. Phosphoglucomutase (rxn33867_c), EC 5.4.2.2, 5.4.2.5
   Glucose-1-phosphate <-> D-glucose-6-phosphate  (cytosol)
   Genes: gva:HMPREF0424_0298 or sll:SLITO_v1c08020

12. Glucose-6-Phosphate Isomerase (rxn34220_c), EC 5.1.3.15, 5.3.1.9
   D-glucose-6-phosphate <-> beta-D-Glucose 6-phosphate  (cytosol)
   Genes: sniv:SFSGTM_15350 or gva:HMPREF0424_0343

13. Glucose-6-Phosphate Isomerase (rxn33486_c), EC 5.3.1.9
   beta-D-Glucose 6-phosphate <-> D-fructose-6-phosphate  (cytosol)
   Genes: sniv:SFSGTM_15350 or gva:HMPREF0424_0343

14. Alpha-D-Glucose-1-Phosphate Phosphohydrolase (rxn15095_c), EC 3.1.3.10
   H2O + Glucose-1-phosphate -> Phosphate + ALPHA-D-GLUCOSE  (cytosol)
   Genes: gvh:HMPREF9231_1023

15. ALCOHOL-DEHYDROG-RXN (rxn38034_c), EC 1.1.1.1, 1.1.1.71
   Ethanol + NAD <-> NADH + H+ + Acetaldehyde  (cytosol)
   Genes: gva:HMPREF0424_0254